Aminobenzoate degradation in Legionella pneumophila (strain Paris)
Subsystem of Path2Models BMID000000140605, a genome-scale metabolic model of Legionella pneumophila (strain Paris). It holds 5 reactions and 7 genes.
The model assigns no subsystems; reactions are grouped by the KEGG pathway of their KEGG reaction, so a group may be only a fragment of its pathway. Arrows are two-way because the pipeline did not curate directions.

1. (S)-3-Hydroxybutanoyl-CoA hydro-lyase, EC 4.2.1.-, 4.2.1.116, 4.2.1.17, 4.2.1.55
   H2O + crotonoyl-CoA(4-) ⇌ (S)-3-hydroxybutanoyl-CoA(4-)  (intracellular)
   Genes: lpp1554 or lpp0932

2. 4-Nitrophenyl phosphate phosphohydrolase, EC 3.1.3.1, 3.1.3.2, 3.1.3.41
   H2O + 4-nitrophenyl phosphate ⇌ H(+) + 4-nitrophenolate + phosphate  (intracellular)
   Genes: lpp1120

3. Benzoyl phosphate phosphohydrolase, EC 3.6.1.7
   H2O + Benzoyl phosphate ⇌ 2 H(+) + benzoate + phosphate  (intracellular)
   Genes: lpp1853

4. Nitrile aminohydrolase, EC 3.5.5.1, 3.5.5.5, 3.5.5.7
   2 H2O + benzonitrile ⇌ NH4(+) + benzoate  (intracellular)
   Genes: lpp1012

5. Acylamide aminohydrolase, EC 3.5.1.13, 3.5.1.4, 3.5.5.1
   H2O + benzamide ⇌ NH4(+) + benzoate  (intracellular)
   Genes: lpp2304 or lpp2910